filtered-Reactions.tbl (DriesClose/Validation-PaRMMoSaHN): glucosinolate biosynthesis from tyrosine
Organism: an organism or community that the file does not name
7 reactions and 5 genes.

1. L-Cysteine hydrogen-sulfide-lyase (deaminating; pyruvate-forming), EC 4.4.1.1, 4.2.1.15
   H2O + L-Cysteine -> H+ + Pyruvate + NH3 + H2S  (cytosol)
   Genes: EGBHEG_14115 or EGBHEG_16955 or EGBHEG_23870 or EGBHEG_23875 or EGBHEG_25975
   KEGG R00782; MetaNetX MNXR96994

2. L-Cystine L-Cysteine-lyase (deaminating), EC 4.4.1.1, 4.2.1.15
   H2O + L-Cystine <-> Pyruvate + NH3 + Thiocysteine  (cytosol)
   Genes: EGBHEG_14115 or EGBHEG_16955 or EGBHEG_23870 or EGBHEG_23875 or EGBHEG_25975
   KEGG R02408; MetaNetX MNXR96943

3. Cystathionine L-homocysteine-lyase (deaminating), EC 4.4.1.13, 4.4.1.6, 4.4.1.8
   H2O + Cystathionine -> Pyruvate + NH3 + Homocysteine  (cytosol)
   Genes: EGBHEG_14115 or EGBHEG_16955 or EGBHEG_23875 or EGBHEG_25975

4. Selenocystathionine L-homocysteine-lyase (deaminating), EC 4.4.1.13, 4.4.1.6, 4.4.1.8
   H2O + Selenocystathionine -> Pyruvate + NH3 + Selenohomocysteine  (cytosol)
   Genes: EGBHEG_14115 or EGBHEG_16955 or EGBHEG_23875 or EGBHEG_25975
   KEGG R04941; MetaNetX MNXR104316

5. S-Alkyl-L-cysteine alkylthiol-lyase (deaminating), EC 4.4.1.13, 4.4.1.6, 4.4.1.8
   H2O + H+ + S-Alkyl-L-cysteine -> Pyruvate + NH3 + Alkyl thiol  (cytosol)
   Genes: EGBHEG_14115 or EGBHEG_16955 or EGBHEG_23875 or EGBHEG_25975
   KEGG R02953; MetaNetX MNXR107849

6. RS-CH2-CH(NH3+)COO- thiol-lyase (deaminating), EC 4.4.1.13, 4.4.1.6, 4.4.1.8
   H2O + H+ + S-Aryl-L-cysteine -> Pyruvate + NH3 + RSH  (cytosol)
   Genes: EGBHEG_14115 or EGBHEG_16955 or EGBHEG_23875 or EGBHEG_25975
   KEGG R03528; MetaNetX MNXR108231

7. L-cystathionine L-homocysteine-lyase (deaminating; pyruvate-forming), EC 4.4.1.13, 4.4.1.6, 4.4.1.8
   H2O + (2R)-2-azaniumyl-4-{[(2R)-2-azaniumyl-2-carboxylatoethyl]sulfanyl}butanoate -> Pyruvate + NH3 + Homocysteine  (cytosol)
   Genes: EGBHEG_14115 or EGBHEG_16955 or EGBHEG_23875 or EGBHEG_25975

Genes: EGBHEG_14115, EGBHEG_16955, EGBHEG_23870, EGBHEG_23875, EGBHEG_25975